Degradation of aromatic compounds - Paenibacillus albus
KEGG pathway palb01220
Organism: Paenibacillus albus (Prokaryotes > Bacteria > Bacilli > Paenibacillus)
The steps and any description are KEGG's general ones. This genome's genes are matched to them by orthology.
Class: Pathway map

Reactions:
- Catechol => 2-Hydroxymuconate semialdehyde. Catechol + Oxygen <=> 2-Hydroxymuconate semialdehyde (R00816, EC 1.13.11.2). Catalysed by catechol 2,3-dioxygenase: EJC50_00295.
- 4-Hydroxy-2-oxopentanoate => Pyruvate + Acetaldehyde. Acetaldehyde + Pyruvate <=> 4-Hydroxy-2-oxopentanoate (R00750, EC 4.1.3.39). Catalysed by 4-hydroxy 2-oxovalerate aldolase: EJC50_26675.
- 4-Methylcatechol => 2-Hydroxy-5-methyl-cis,cis-muconic semialdehyde. 4-Methylcatechol + Oxygen <=> 2-Hydroxy-5-methyl-cis,cis-muconic semialdehyde (R05295, EC 1.13.11.2). Catalysed by catechol 2,3-dioxygenase: EJC50_00295.
- trans-Cinnamate => cis-3-(3-Carboxyethenyl)-3,5-cyclohexadiene-1,2-diol. trans-Cinnamate + Oxygen + NADH + H+ <=> cis-3-(3-Carboxyethenyl)-3,5-cyclohexadiene-1,2-diol + NAD+ (R06783, EC 1.14.12.19). Catalysed by 3-phenylpropionate/trans-cinnamate dioxygenase ferredoxin component: EJC50_27800.
- 2,3-Dihydroxytoluene => 2-Hydroxy-6-keto-2,4-heptadienoate. 2,3-Dihydroxytoluene + Oxygen <=> 2-Hydroxy-6-keto-2,4-heptadienoate (R04089, EC 1.13.11.2). Catalysed by catechol 2,3-dioxygenase: EJC50_00295.
- Phenol => 4-Hydroxybenzoate. 4-Hydroxybenzoate <=> Phenol + CO2 (R01238, EC 4.1.1.61). Catalysed by flavin prenyltransferase: EJC50_14420.
- 3-Vinylcatechol => 2-Hydroxy-6-oxoocta-2,4,7-trienoate. 3-Vinylcatechol + Oxygen <=> 2-Hydroxy-6-oxoocta-2,4,7-trienoate (R05404, EC 1.13.11.2). Catalysed by catechol 2,3-dioxygenase: EJC50_00295.
- Phenylpropanoate => cis-3-(Carboxy-ethyl)-3,5-cyclo-hexadiene-1,2-diol. Phenylpropanoate + Oxygen + NADH + H+ <=> cis-3-(Carboxy-ethyl)-3,5-cyclo-hexadiene-1,2-diol + NAD+ (R06782, EC 1.14.12.19). Catalysed by 3-phenylpropionate/trans-cinnamate dioxygenase ferredoxin component: EJC50_27800.
